One subsystem of ModelinRefCondition_g1p (SystemsBioinformatics/cbmpy), a genome-scale metabolic model of an organism or community that the file does not name: 35 reactions.
The model file names no subsystems; reactions are grouped by the subsystem or pathway that their identifiers have in BiGG, VMH, KEGG or MetaCyc, so a group may be only a fragment of its pathway.

- Ethanol [periplasm] ⇌ Ethanol [cytosol]. ETOHtpp, no gene assigned.
- H+ [periplasm] + D-Fructose [periplasm] → H+ [cytosol] + D-Fructose [cytosol]. D-fructose transport in via proton symport (periplasm), no gene assigned.
- ATP [cytosol] + H2O [cytosol] + Sucrose [periplasm] → ADP [cytosol] + H+ [cytosol] + Phosphate [cytosol] + Sucrose [cytosol]. sucrose ABC transporter (periplasm), no gene assigned.
- H+ [periplasm] + Pyruvate [periplasm] ⇌ H+ [cytosol] + Pyruvate [cytosol]. pyruvate transport via diffusion (periplasm to cytosol), no gene assigned.
- H+ [periplasm] + Spermidine [periplasm] → H+ [cytosol] + Spermidine [cytosol]. spermidine transport in via proton symport, no gene assigned.
- H+ [periplasm] + 2-Oxoglutarate [periplasm] ⇌ H+ [cytosol] + 2-Oxoglutarate [cytosol]. alpha-ketoglutarate transport via diffusion (periplasm to cytosol), no gene assigned.
- ATP [cytosol] + H2O [cytosol] + Co2+ [periplasm] → ADP [cytosol] + H+ [cytosol] + Phosphate [cytosol] + Co2+ [cytosol]. Cobalt (Co+2) ABC transporter (periplasm), no gene assigned.
- H2O [cytosol] + L-Arginine [cytosol] + FAD [cytosol] → Ammonium [cytosol] + 5-Guanidino-2-oxopentanoate [cytosol] + FADH2 [extracellular space]. ARGDH, no gene assigned.
- Photon [extracellular space] ⇌ Photon [periplasm]. Photon transport ext, no gene assigned.
- Photon [periplasm] ⇌ Photon [cytosol]. Photon transport pp, no gene assigned.
- ATP [cytosol] + H2O [cytosol] + Cu2+ [periplasm] → ADP [cytosol] + H+ [cytosol] + Phosphate [cytosol] + Cu2+ [cytosol]. Copper (Cu+2) ABC transporter (periplasm), no gene assigned.
- ATP [cytosol] + H2O [cytosol] + Cu2+ [cytosol] → ADP [cytosol] + H+ [cytosol] + Phosphate [cytosol] + Cu2+ [thylakoid lumen]. Copper (Cu+2) ABC transporter (periplasm) (EC 3.6.3, 3.6.3.4), no gene assigned.
- 3 H+ [cytosol] + H2O [cytosol] + NADPH [cytosol] + Plastoquinone [thylakoid lumen] + CO2 [periplasm] → NADP+ [cytosol] + Bicarbonate [cytosol] + 3 H+ [thylakoid lumen] + Plastoquinol [thylakoid lumen]. Active co2 transporter facilitator (tilacoide), no gene assigned.
- H+ [periplasm] + Succinate [periplasm] ⇌ H+ [cytosol] + Succinate [cytosol]. succinate transport via diffusion (periplasm to cytosol), no gene assigned.
- Plastoquinone [periplasm] + FADH2 [extracellular space] → Plastoquinol [periplasm] + FAD [cytosol]. SUCD2pp, no gene assigned.
- ATP [cytosol] + H2O [cytosol] + Glycine [periplasm] → ADP [cytosol] + H+ [cytosol] + Phosphate [cytosol] + Glycine [cytosol]. glycine transport via ABC system, no gene assigned.
- 2-(beta-D-Glucosyl)-sn-glycerol [extracellular space] ⇌ 2-(beta-D-Glucosyl)-sn-glycerol [periplasm]. Glucosylglycerol transport via diffusion (extracellular to periplasm), no gene assigned.
- ATP [cytosol] + H2O [cytosol] + 2-(beta-D-Glucosyl)-sn-glycerol [periplasm] → ADP [cytosol] + H+ [cytosol] + Phosphate [cytosol] + 2-(beta-D-Glucosyl)-sn-glycerol [cytosol]. Glucosylglycerol ABC transporter (periplasm), no gene assigned.
- H+ [periplasm] + Citrate [periplasm] ⇌ H+ [cytosol] + Citrate [cytosol]. pyruvate transport via diffusion (periplasm to cytosol), no gene assigned.
- Plastoquinone [thylakoid lumen] + FADH2 [extracellular space] → Plastoquinol [thylakoid lumen] + FAD [cytosol]. SUCD2u, no gene assigned.
- nickel [extracellular space] ⇌ nickel [periplasm]. Ni (Ni+2) transport via diffusion (extracellular to periplasm), no gene assigned.
- ATP [cytosol] + H2O [cytosol] + nickel [periplasm] → ADP [cytosol] + H+ [cytosol] + Phosphate [cytosol] + nickel [cytosol]. Nickle (Ni+2) ABC transporter (periplasm), no gene assigned.
- ATP [cytosol] + H2O [cytosol] + L-Serine [periplasm] → ADP [cytosol] + H+ [cytosol] + Phosphate [cytosol] + L-Serine [cytosol]. L-serine transport via ABC system (periplasm), no gene assigned.
- H+ [cytosol] + NADH [cytosol] + Plastoquinone [periplasm] → NAD+ [cytosol] + Plastoquinol [periplasm]. NDH2_pp, no gene assigned.
- H+ [periplasm] + L-Malate [periplasm] ⇌ H+ [cytosol] + L-Malate [cytosol]. Malate transport via diffusion (periplasm to cytosol), no gene assigned.
- potassium [extracellular space] ⇌ potassium [periplasm]. Potasium transport via diffusion (extracellular to periplasm), no gene assigned.
- H+ [periplasm] + potassium [periplasm] → H+ [cytosol] + potassium [cytosol]. Potasium ireversible transport (periplasm), no gene assigned.
- H+ [periplasm] + L-Glutamate [periplasm] → H+ [cytosol] + L-Glutamate [cytosol]. TRAP system glutamate simport (periplasm), no gene assigned.
- H+ [periplasm] + Fumarate [periplasm] ⇌ H+ [cytosol] + Fumarate [cytosol]. fumarate transport via diffusion (periplasm to cytosol), no gene assigned.
- 3 H+ [cytosol] + H2O [cytosol] + NADPH [cytosol] + Plastoquinone [periplasm] + CO2 [periplasm] → NADP+ [cytosol] + Bicarbonate [cytosol] + 3 H+ [periplasm] + Plastoquinol [periplasm]. Active co2 transporter facilitator (periplasm), no gene assigned.
- O2 [periplasm] ⇌ O2 [cytosol]. O2 transport (diffusion), pp, no gene assigned.
- Peptidoglycan subunit of Synechocystis sp. PCC8603 [periplasm] + 0.83 ATP [cytosol] + 0.83 H2O [cytosol] → 0.83 ADP [cytosol] + 0.83 Phosphate [cytosol] + 0.83 H+ [cytosol] + Biomass Peptidoglycan [periplasm]. BiomassPept, no gene assigned.
- butane-2,3-diol [extracellular space] ⇌ butane-2,3-diol [periplasm]. 23DBtex, no gene assigned.
- butane-2,3-diol [periplasm] ⇌ butane-2,3-diol [cytosol]. 23DBtpp, no gene assigned.
- ATP [cytosol] + H2O [cytosol] + Fe3+ [periplasm] → ADP [cytosol] + H+ [cytosol] + Phosphate [cytosol] + Fe3+ [cytosol]. iron (III) transport via ABC system (EC 3.6.3.30), no gene assigned.

Subsystem: Transport